Omega-3 fatty acid metabolism in Homo sapiens
Subsystem of Generic genome-scale metabolic model of Homo sapiens (QuantitativeBiology/ai-hackathon-humangem), a genome-scale metabolic model of Homo sapiens. It holds 74 reactions and 52 genes.

reaction | equation | compartment | EC | gene rule | PMID
MAR02472: fatty acid desaturase (linolenoyl-CoA) | H+ + linolenoyl-CoA + NADPH + O2 → (6Z,9Z,12Z,15Z)-octadecatetraenoyl-CoA + 2 H2O + NADP+ | cytosol | 1.14.19.- | FADS2 or FADS1 or FADS3 | -
MAR02475: very-long-chain 3-oxoacyl-CoA synthase ((6Z,9Z,12Z,15Z)-octadecatetraenoyl-CoA) | (6Z,9Z,12Z,15Z)-octadecatetraenoyl-CoA + H+ + malonyl-CoA → 3-keto-eicosa-8,11,14,17-all-cis-tetraenoyl-CoA + CO2 + CoA | cytosol | 2.3.1.199 | ELOVL5 or ELOVL1 or ELOVL4 or ELOVL3 or ELOVL7 or ELOVL6 or ELOVL2 | 10970790, 10970790
MAR02478: hydroxysteroid 17-beta dehydrogenase | 3-keto-eicosa-8,11,14,17-all-cis-tetraenoyl-CoA + H+ + NADPH → 3(S)-hydroxy-all-cis-8,11,14,17-eicosatetraenoyl-CoA + NADP+ | cytosol | 1.1.1.330 | HSD17B12 | 10970790, 10970790
MAR02480: very-long-chain (3R)-3-hydroxyacyl-CoA dehydratase | 3(S)-hydroxy-all-cis-8,11,14,17-eicosatetraenoyl-CoA → eicosa-(2E,8Z,11Z,14Z,17Z)-pentaenoyl-CoA + H2O | cytosol | 4.2.1.134 | HACD3 or HIGD2A or HACD1 or HACD4 or HACD2 | 10970790, 10970790
MAR02482: very-long-chain enoyl-CoA reductase (eicosa-(2E,8Z,11Z,14Z,17Z)-pentaenoyl-CoA) | eicosa-(2E,8Z,11Z,14Z,17Z)-pentaenoyl-CoA + H+ + NADPH → (8Z,11Z,14Z,17Z)-eicosatetraenoyl-CoA + NADP+ | cytosol | 1.3.1.93 | TECR or TECRL | 10970790, 10970790
MAR02484: fatty acid desaturase ((8Z,11Z,14Z,17Z)-eicosatetraenoyl-CoA) | (8Z,11Z,14Z,17Z)-eicosatetraenoyl-CoA + H+ + NADPH + O2 → (5Z,8Z,11Z,14Z,17Z)-eicosapentaenoyl-CoA + 2 H2O + NADP+ | cytosol | 1.14.19.- | FADS2 or FADS1 or FADS3 | -
MAR02486: ELOVL fatty acid elongase | (5Z,8Z,11Z,14Z,17Z)-eicosapentaenoyl-CoA + H+ + malonyl-CoA → 3-oxo-docosa-7,10,13,16,19-all-cis-pentaenoyl-CoA + CO2 + CoA | cytosol | 2.3.1.199 | ELOVL5 or ELOVL1 or ELOVL4 or ELOVL3 or ELOVL7 or ELOVL6 or ELOVL2 | 10970790, 10970790
MAR02489: hydroxysteroid 17-beta dehydrogenase | 3-oxo-docosa-7,10,13,16,19-all-cis-pentaenoyl-CoA + H+ + NADPH → 3(S)-hydroxy-docosa-7,10,13,16,19-all-cis-pentaenoyl-CoA + NADP+ | cytosol | 1.1.1.330 | HSD17B12 | 10970790, 10970790
MAR02491: very-long-chain (3R)-3-hydroxyacyl-CoA dehydratase | 3(S)-hydroxy-docosa-7,10,13,16,19-all-cis-pentaenoyl-CoA → 2-trans-7,10,13,16,19-all-cis-docosahexaenoyl-CoA + H2O | cytosol | 4.2.1.134 | HACD3 or HIGD2A or HACD1 or HACD4 or HACD2 | 10970790, 10970790
MAR02493: very-long-chain enoyl-CoA reductase | 2-trans-7,10,13,16,19-all-cis-docosahexaenoyl-CoA + H+ + NADPH → (7Z,10Z,13Z,16Z,19Z)-docosapentaenoyl-CoA + NADP+ | cytosol | 1.3.1.93 | TECR or TECRL | 10970790, 10970790
MAR02495: (7Z,10Z,13Z,16Z,19Z)-docosapentaenoyl-CoA hydroxylation | (7Z,10Z,13Z,16Z,19Z)-docosapentaenoyl-CoA + H+ + NADPH + O2 → (4Z,7Z,10Z,13Z,16Z,19Z)-docosahexaenoyl-CoA + 2 H2O + NADP+ | cytosol | - | - | -
MAR02497: ELOVL fatty acid elongase | (7Z,10Z,13Z,16Z,19Z)-docosapentaenoyl-CoA + H+ + malonyl-CoA → 3-oxo-all-cis-6,9,12,15,18-tetracosapentaenoyl-CoA + CO2 + CoA | cytosol | 2.3.1.199 | ELOVL5 or ELOVL1 or ELOVL4 or ELOVL3 or ELOVL7 or ELOVL6 or ELOVL2 | 10970790, 10970790
MAR02499: hydroxysteroid 17-beta dehydrogenase | 3-oxo-all-cis-6,9,12,15,18-tetracosapentaenoyl-CoA + H+ + NADPH → 3(S)-hydroxy-tetracosa-9,12,15,18,21-all-cis-pentaenoyl-CoA + NADP+ | cytosol | 1.1.1.330 | HSD17B12 | 10970790, 10970790
MAR02501: very-long-chain (3R)-3-hydroxyacyl-CoA dehydratase | 3(S)-hydroxy-tetracosa-9,12,15,18,21-all-cis-pentaenoyl-CoA → 2-trans-9,12,15,18,21-all-cis-tetracosahexaenoyl-CoA + H2O | cytosol | 4.2.1.134 | HACD3 or HIGD2A or HACD1 or HACD4 or HACD2 | 10970790, 10970790
MAR02503: very-long-chain enoyl-CoA reductase | 2-trans-9,12,15,18,21-all-cis-tetracosahexaenoyl-CoA + H+ + NADPH → (9Z,12Z,15Z,18Z,21Z)-tetracosapentaenoyl-CoA + NADP+ | cytosol | 1.3.1.93 | TECR or TECRL | 10970790, 10970790
MAR02505: acyl-CoA 6-desaturase ((9Z,12Z,15Z,18Z,21Z)-tetracosapentaenoyl-CoA) | (9Z,12Z,15Z,18Z,21Z)-tetracosapentaenoyl-CoA + H+ + NADH + O2 → (6Z,9Z,12Z,15Z,18Z,21Z)-tetracosahexaenoyl-CoA + 2 H2O + NAD+ | cytosol | 1.14.19.3 | FADS2 or FADS1 or FADS3 | -
MAR02515: very-long-chain 3-oxoacyl-CoA synthase ((8Z,11Z,14Z,17Z)-eicosatetraenoyl-CoA) | (8Z,11Z,14Z,17Z)-eicosatetraenoyl-CoA + H+ + malonyl-CoA → 3-oxo-docosa-10,13,16,19-all-cis-tetraenoyl-CoA + CO2 + CoA | cytosol | 2.3.1.199 | ELOVL5 or ELOVL1 or ELOVL4 or ELOVL3 or ELOVL7 or ELOVL6 or ELOVL2 | 10970790, 10970790
MAR02516: hydroxysteroid 17-beta dehydrogenase | 3-oxo-docosa-10,13,16,19-all-cis-tetraenoyl-CoA + H+ + NADPH → 3(S)-hydroxy-docosa-10,13,16,19-all-cis-tetraenoyl-CoA + NADP+ | cytosol | 1.1.1.330 | HSD17B12 | 10970790, 10970790
MAR02518: very-long-chain (3R)-3-hydroxyacyl-CoA dehydratase | 3(S)-hydroxy-docosa-10,13,16,19-all-cis-tetraenoyl-CoA → H2O + trans,cis,cis,cis,cis-2,10,13,16,19-docosapentaenoyl-CoA | cytosol | 4.2.1.134 | HACD3 or HIGD2A or HACD1 or HACD4 or HACD2 | 10970790, 10970790
MAR02520: very-long-chain enoyl-CoA reductase (trans,cis,cis,cis,cis...) | H+ + NADPH + trans,cis,cis,cis,cis-2,10,13,16,19-docosapentaenoyl-CoA → 10,13,16,19-docosatetraenoyl-CoA + NADP+ | cytosol | 1.3.1.93 | TECR or TECRL | 10970790, 10970790
MAR02522: very-long-chain 3-oxoacyl-CoA synthase (10,13,16,19-docosatetraenoyl-CoA) | 10,13,16,19-docosatetraenoyl-CoA + H+ + malonyl-CoA → 3-oxo-tetracosa-12,15,18,21-all-cis-tetraenoyl-CoA + CO2 + CoA | cytosol | 2.3.1.199 | ELOVL5 or ELOVL1 or ELOVL4 or ELOVL3 or ELOVL7 or ELOVL6 or ELOVL2 | 10970790, 10970790
MAR02524: hydroxysteroid 17-beta dehydrogenase | 3-oxo-tetracosa-12,15,18,21-all-cis-tetraenoyl-CoA + H+ + NADPH → 3(S)-hydroxy-tetracosa-12,15,18,21-all-cis-tetraenoyl-CoA + NADP+ | cytosol | 1.1.1.330 | HSD17B12 | 10970790, 10970790
MAR02526: very-long-chain (3R)-3-hydroxyacyl-CoA dehydratase | 3(S)-hydroxy-tetracosa-12,15,18,21-all-cis-tetraenoyl-CoA → H2O + trans,cis,cis,cis,cis-2,12,15,18,21-tetracosapentaenoyl-CoA | cytosol | 4.2.1.134 | HACD3 or HIGD2A or HACD1 or HACD4 or HACD2 | 10970790, 10970790
MAR02528: very-long-chain enoyl-CoA reductase (trans,cis,cis,cis,cis...) | H+ + NADPH + trans,cis,cis,cis,cis-2,12,15,18,21-tetracosapentaenoyl-CoA → 12,15,18,21-tetracosatetraenoyl-CoA + NADP+ | cytosol | 1.3.1.93 | TECR or TECRL | 10970790, 10970790
MAR02510: acyl-CoA oxidase ((6Z,9Z,12Z,15Z,18Z,21Z)-tetracosahexaenoyl-CoA) | (6Z,9Z,12Z,15Z,18Z,21Z)-tetracosahexaenoyl-CoA + FAD → delta2-THA-CoA + FADH2 | peroxisome | 1.3.3.6 | ACOX3 or ACOX1 | 11734209, 11734209
MAR02511: enoyl-CoA hydratase (delta2-THA-CoA) | delta2-THA-CoA + H2O → 3-hydroxy-THA-CoA | peroxisome | 4.2.1.17 | HADHA and EHHADH and ECI1 and ECI2 | 11734209, 11734209
MAR02512: 3-hydroxyacyl-CoA dehydrogenase (3-hydroxy-THA-CoA) | 3-hydroxy-THA-CoA + NAD+ → 3-keto-THA-CoA + H+ + NADH | peroxisome | 1.1.1.35, 1.1.1.211 | ACAA1 and EHHADH and HSD17B4 | 11734209, 11734209
MAR02513: (4Z,7Z,10Z,13Z,16Z,19Z)-docosahexaenoyl-CoA:acetyl-CoA C-acyltransferase | 3-keto-THA-CoA + CoA → (4Z,7Z,10Z,13Z,16Z,19Z)-docosahexaenoyl-CoA + acetyl-CoA | peroxisome | 2.3.1.16 | ACAA1 and MYO5B | 11734209, 11734209
MAR02530: very-long-chain 3-oxoacyl-CoA synthase (linolenoyl-CoA) | H+ + linolenoyl-CoA + malonyl-CoA → 3-oxoeicosa-cis,cis,cis-11,14,17-trienoyl-CoA + CO2 + CoA | cytosol | 2.3.1.199 | ELOVL5 or ELOVL1 or ELOVL4 or ELOVL3 or ELOVL7 or ELOVL6 or ELOVL2 | 10970790, 10970790
MAR02533: hydroxysteroid 17-beta dehydrogenase | 3-oxoeicosa-cis,cis,cis-11,14,17-trienoyl-CoA + H+ + NADPH → (3S)-hydroxy-eicosa-cis,cis,cis-11,14,17-trienoyl-CoA + NADP+ | cytosol | 1.1.1.330 | HSD17B12 | 10970790, 10970790
MAR02535: very-long-chain (3R)-3-hydroxyacyl-CoA dehydratase | (3S)-hydroxy-eicosa-cis,cis,cis-11,14,17-trienoyl-CoA → H2O + trans,cis,cis,cis-2,11,14,17-eicosatetraenoyl-CoA | cytosol | 4.2.1.134 | HACD3 or HIGD2A or HACD1 or HACD4 or HACD2 | 10970790, 10970790
MAR02537: very-long-chain enoyl-CoA reductase | H+ + NADPH + trans,cis,cis,cis-2,11,14,17-eicosatetraenoyl-CoA → (11Z,14Z,17Z)-eicosatrienoyl-CoA + NADP+ | cytosol | 1.3.1.93 | TECR or TECRL | 10970790, 10970790
MAR02540: very-long-chain 3-oxoacyl-CoA synthase ((11Z,14Z,17Z)-eicosatrienoyl-CoA) | (11Z,14Z,17Z)-eicosatrienoyl-CoA + H+ + malonyl-CoA → 3-oxo-docosa-13,16,19-all-cis-trienoyl-CoA + CO2 + CoA | cytosol | 2.3.1.199 | ELOVL5 or ELOVL1 or ELOVL4 or ELOVL3 or ELOVL7 or ELOVL6 or ELOVL2 | 10970790, 10970790
MAR02541: hydroxysteroid 17-beta dehydrogenase | 3-oxo-docosa-13,16,19-all-cis-trienoyl-CoA + H+ + NADPH → 3(S)-hydroxy-docosa-13,16,19-all-cis-trienoyl-CoA + NADP+ | cytosol | 1.1.1.330 | HSD17B12 | 10970790, 10970790
MAR02542: very-long-chain (3R)-3-hydroxyacyl-CoA dehydratase | 3(S)-hydroxy-docosa-13,16,19-all-cis-trienoyl-CoA → H2O + trans,cis,cis,cis-2,13,16,19-docosatetraenoyl-CoA | cytosol | 4.2.1.134 | HACD3 or HIGD2A or HACD1 or HACD4 or HACD2 | 10970790, 10970790
MAR02543: very-long-chain enoyl-CoA reductase | H+ + NADPH + trans,cis,cis,cis-2,13,16,19-docosatetraenoyl-CoA → 13,16,19-docosatrienoyl-CoA + NADP+ | cytosol | 1.3.1.93 | TECR or TECRL | 10970790, 10970790
MAR02544: arachidonate 5-lipoxygenase (EPA) | EPA + O2 → 5(S)-HpEPE | cytosol | 1.13.11.34 | ALOX5 | 10617998
MAR02545: 5(S)-HEPE hydrolysis | 5(S)-HEPE + H2O ⇌ 5(S)-HpEPE + 2 H+ | cytosol | - | - | 6330066
MAR02549: 5(S)-HpEPE to leukotriene A5 conversion | 5(S)-HpEPE ⇌ H2O + leukotriene A5 | cytosol | - | - | 8847485
MAR02550: leukotriene A5 hydrolysis | H2O + leukotriene A5 → 5,12-dihydroxy-(6E)-LTB5 | cytosol | - | - | 8847485
MAR02551: leukotriene A4 hydrolase (leukotriene A5) | H2O + leukotriene A5 ⇌ leukotriene B5 | cytosol | 3.3.2.6 | LTA4H | 6330066, 6096400
MAR02553: leukotriene-B4 20-monooxygenase (leukotriene B5) | H+ + leukotriene B5 + NADPH + O2 → 20-hydroxy-LTB5 + H2O + NADP+ | cytosol | 1.14.14.94 | CYP4F11 or CYP4F22 or CYP4F2 or CYP4F8 or CYP4F3 | 8847485
MAR02552: leukotriene C4 synthase (GSH) | GSH + leukotriene A5 ⇌ leukotriene C5 | cytosol | 4.4.1.20 | LTC4S | 6096400, 6330066
MAR02556: gamma-glutamyltransferase (leukotriene C5) | H2O + leukotriene C5 ⇌ glutamate + leukotriene D5 | cytosol | 2.3.2.2 | GGT5 or GGT1 or GGTLC2 or GGT7 or GGT6 or GGTLC3 | 6096400, 6330066
MAR02546: carbonyl reductase (NADPH) (5(S)-HEPE) | 5(S)-HEPE + NADP+ ⇌ 5-oxo-EPE + H+ + NADPH | cytosol | 1.1.1.184 | DHRS4 or CBR1 or CBR3 | 8847485
MAR02548: carbonyl reductase (NADPH) (5(S)-HEPE) | 5(S)-HEPE + NADP+ ⇌ 5-oxo-EPE + H+ + NADPH | peroxisome | 1.1.1.184 | DHRS4 or CBR1 or CBR3 | 8847485
MAR02555: leukotriene-B4 20-monooxygenase (leukotriene B5) | H+ + leukotriene B5 + NADPH + O2 → 20-hydroxy-LTB5 + H2O + NADP+ | endoplasmic reticulum | 1.14.14.94 | CYP4F11 or CYP4F22 or CYP4F2 or CYP4F8 or CYP4F3 | 8847485
MAR02557: prostaglandin-endoperoxide synthase (EPA) | EPA + O2 → 15(R)-HpEPE | cytosol | 1.14.99.1 | PTGS2 or PTGS1 | 11034610
MAR02558: 15(R)-HpEPE to 15(S)-HpEPE conversion | 15(R)-HpEPE → 15(S)-HpEPE | cytosol | - | - | -
MAR02559: 15(S)-HEPE hydrolysis | 15(S)-HEPE + H2O ⇌ 15(S)-HpEPE + 2 H+ | cytosol | - | - | 11034610
MAR02560: 15(R)-HEPE hydrolysis | 15(R)-HEPE + H2O ⇌ 15(R)-HpEPE + 2 H+ | cytosol | - | - | -
MAR02561: arachidonate 5-lipoxygenase (15(R)-HEPE) | 15(R)-HEPE + O2 → 5(S),6(S)-epoxy-15(R)-HEPE + H2O | cytosol | 1.13.11.34 | ALOX5 | -
MAR02562: microsomal epoxide hydrolase (5(S),6(S)-epoxy-15(R)-HEPE) | 5(S),6(S)-epoxy-15(R)-HEPE + H2O → 15-epi-lipoxin B5 | cytosol | 3.3.2.9, 3.3.2.10 | EPHX2 or EPHX1 | 11034610
MAR02563: microsomal epoxide hydrolase (5(S),6(S)-epoxy-15(R)-HEPE) | 5(S),6(S)-epoxy-15(R)-HEPE + H2O → 15-epi-lipoxin A5 | cytosol | 3.3.2.9, 3.3.2.10 | EPHX2 or EPHX1 | 11034610
MAR02565: arachidonate 5-lipoxygenase (EPA) | EPA + O2 → 5(S)-HpEPE | nucleus | 1.13.11.34 | ALOX5 | 10617998
MAR02566: prostaglandin-endoperoxide synthase (EPA) | EPA + O2 → 15(R)-HpEPE | nucleus | 1.14.99.1 | PTGS2 or PTGS1 | 11034610
MAR02567: 15(R)-HEPE hydrolysis | 15(R)-HEPE + H2O ⇌ 15(R)-HpEPE + 2 H+ | nucleus | - | - | -
MAR02568: arachidonate 5-lipoxygenase (15(R)-HEPE) | 15(R)-HEPE + O2 → 5(S),6(S)-epoxy-15(R)-HEPE + H2O | nucleus | 1.13.11.34 | ALOX5 | 11034610
MAR02570: prostaglandin-endoperoxide synthase (EPA) | EPA + O2 → 15(R)-HpEPE | endoplasmic reticulum | 1.14.99.1 | PTGS2 or PTGS1 | 11034610
MAR02571: 15(R)-HEPE hydrolysis | 15(R)-HEPE + H2O ⇌ 15(R)-HpEPE + 2 H+ | endoplasmic reticulum | - | - | -
MAR02572: arachidonate 5-lipoxygenase (15(R)-HEPE) | 15(R)-HEPE + O2 → 5(S),6(S)-epoxy-15(R)-HEPE + H2O | endoplasmic reticulum | 1.13.11.34 | ALOX5 | 11034610
MAR02573: microsomal epoxide hydrolase (5(S),6(S)-epoxy-15(R)-HEPE) | 5(S),6(S)-epoxy-15(R)-HEPE + H2O → 15-epi-lipoxin A5 | endoplasmic reticulum | 3.3.2.9, 3.3.2.10 | EPHX2 or EPHX1 | 11034610
MAR02574: microsomal epoxide hydrolase (5(S),6(S)-epoxy-15(R)-HEPE) | 5(S),6(S)-epoxy-15(R)-HEPE + H2O → 15-epi-lipoxin B5 | endoplasmic reticulum | 3.3.2.9, 3.3.2.10 | EPHX2 or EPHX1 | 11034610
MAR02576: prostaglandin-endoperoxide synthase (EPA) | EPA + O2 → 15(R)-HpEPE | peroxisome | 1.14.99.1 | PTGS2 or PTGS1 | 11034610
MAR02577: 15(R)-HEPE hydrolysis | 15(R)-HEPE + H2O ⇌ 15(R)-HpEPE + 2 H+ | peroxisome | - | - | -
MAR02578: arachidonate 5-lipoxygenase (15(R)-HEPE) | 15(R)-HEPE + O2 → 5(S),6(S)-epoxy-15(R)-HEPE + H2O | peroxisome | 1.13.11.34 | ALOX5 | -
MAR02579: microsomal epoxide hydrolase (5(S),6(S)-epoxy-15(R)-HEPE) | 5(S),6(S)-epoxy-15(R)-HEPE + H2O → 15-epi-lipoxin A5 | peroxisome | 3.3.2.9, 3.3.2.10 | EPHX2 or EPHX1 | 11034610
MAR02580: microsomal epoxide hydrolase (5(S),6(S)-epoxy-15(R)-HEPE) | 5(S),6(S)-epoxy-15(R)-HEPE + H2O → 15-epi-lipoxin B5 | peroxisome | 3.3.2.9, 3.3.2.10 | EPHX2 or EPHX1 | 11034610
MAR02581: prostaglandin-endoperoxide synthase (EPA) | EPA + H+ + NADPH + 2 O2 → H2O + NADP+ + PGH3 | cytosol | 1.14.99.1 | PTGS2 or PTGS1 or TBCB | -
MAR02583: prostaglandin-E synthase (PGH3) | PGH3 ⇌ prostaglandin E3 | cytosol | 5.3.99.3 | PTGES3 or PTGES2 or PTGES | 12234478
MAR02582: prostaglandin-endoperoxide synthase (EPA) | EPA + H+ + NADPH + 2 O2 → H2O + NADP+ + PGH3 | nucleus | 1.14.99.1 | PTGS2 or PTGS1 or TBCB | -
MAR02584: prostaglandin-E synthase (PGH3) | PGH3 ⇌ prostaglandin E3 | nucleus | 5.3.99.3 | PTGES3 or PTGES2 or PTGES | 12234478
MAR02586: arachidonate 5-lipoxygenase ((18R)-HEPE) | (18R)-HEPE + O2 → 5,6-epoxy,(18R)-HEPE + H2O | cytosol | 1.13.11.34 | ALOX5 | 11034610
MAR02587: 5,12,18R-TriHEPE to 5,6-epoxy,(18R)-HEPE conversion | 5,12,18R-TriHEPE ⇌ 5,6-epoxy,(18R)-HEPE + H2O | cytosol | - | - | 11034610